Pentose phosphate pathway in Enterococcus faecalis SF370
Subsystem of AGORA2 Enterococcus faecalis SF370, a genome-scale metabolic model of Enterococcus faecalis SF370, version 2.01. It holds 20 reactions and 16 genes.

reaction | equation | compartment | EC | gene rule | PMID
Deoxyribokinase | ATP + 2-deoxy-D-ribose -> 2-deoxy-D-ribose 5-phosphate(2-) + ADP + H+ | cytosol | 2.7.1.15 | UM3_RS18060 | -
2-Deoxy-D-ribose-5-phosphate acetaldehyde-lyase | 2-deoxy-D-ribose 5-phosphate(2-) <-> Acetaldehyde + Glyceraldehyde 3-phosphate | cytosol | 4.1.2.4 | UM3_RS04840 | -
Transketolase | alpha-D-Ribose 5-phosphate + D-xylulose 5-phosphate(2-) <-> Glyceraldehyde 3-phosphate + Sedoheptulose 7-phosphate | cytosol | 2.2.1.1 | 1158655.3.1559_42.peg | -
Transketolase | D-Erythrose 4-phosphate + D-xylulose 5-phosphate(2-) <-> D-Fructose 6-phosphate + Glyceraldehyde 3-phosphate | cytosol | 2.2.1.1 | 1158655.3.1559_42.peg | -
ATPSedoheptulose 7-phosphate 1-phosphotransferase | ATP + Sedoheptulose 7-phosphate -> ADP + H+ + Sedoheptulose 1,7-bisphosphate | cytosol | 2.7.1.11 | UM3_RS09405 | -
Sedoheptulose 1,7-bisphosphate D-glyceraldehyde-3-phosphate-lyase | Sedoheptulose 1,7-bisphosphate <-> Dihydroxyacetone phosphate + D-Erythrose 4-phosphate | cytosol | 4.1.2.13 | UM3_RS10085 | -
2-Deoxy-D-Ribose 1-Phosphate 1, 5-Phosphomutase Ec:5.4.2.7 | 2-Deoxy-D-ribose 1-phosphate <-> 2-deoxy-D-ribose 5-phosphate(2-) | cytosol | 5.4.2.7 | UM3_RS04880 | -
glucose 6-phosphate dehydrogenase | D-Glucose 6-phosphate + NADP+ -> 6-phospho-D-glucono-1,5-lactone + H+ + NADPH | cytosol | - | UM3_RS09200 | -
6-Phosphogluconolactonase | 6-phospho-D-glucono-1,5-lactone + H2O -> 6-Phospho-D-gluconate + H+ | cytosol | 3.1.1.31 | 1158655.3.1881_32.peg | -
6-phosphogluconate dehydratase | 6-Phospho-D-gluconate -> 2-Dehydro-3-deoxy-D-gluconate 6-phosphate + H2O | cytosol | 4.2.1.12 | - | -
2-dehydro-3-deoxy-phosphogluconate aldolase | 2-Dehydro-3-deoxy-D-gluconate 6-phosphate -> Glyceraldehyde 3-phosphate + Pyruvate | cytosol | 4.1.2.14 | - | -
Phosphogluconate Dehydrogenase | 6-Phospho-D-gluconate + NADP+ -> CO2 + NADPH + D-ribulose 5-phosphate(2-) | cytosol | 1.1.1.351, 1.1.1.44 | 1158655.3.1046_18.peg or 1158655.3.2898_18.peg | -
Ribulose 5-Phosphate 3-Epimerase | D-ribulose 5-phosphate(2-) <-> D-xylulose 5-phosphate(2-) | cytosol | 5.1.3.1 | UM3_RS18805 | -
Ribose-5-Phosphate Isomerase | alpha-D-Ribose 5-phosphate <-> D-ribulose 5-phosphate(2-) | cytosol | 5.3.1.6 | UM3_RS04930 | -
Glucose dehydrogenase (ubiquinone-8 as acceptor) | D-glucose [extracellular space] + H2O [extracellular space] + Ubiquinone-8 [cytosol] -> D-gluconate [extracellular space] + H+ [extracellular space] + Ubiquinol-8 [cytosol] | several | - | - | -
gluconokinase | ATP + D-gluconate -> 6-Phospho-D-gluconate + ADP + H+ | cytosol | 2.7.1.12 | UM3_RS19325 | -
Phosphopentomutase | alpha-D-Ribose 1-phosphate <-> alpha-D-Ribose 5-phosphate | cytosol | 5.4.2.-, 5.4.2.2, 5.4.2.7 | UM3_RS04880 | -
Phosphoribosylpyrophosphate Synthetase | ATP + alpha-D-Ribose 5-phosphate <-> AMP + H+ + 5-Phospho-alpha-D-ribose 1-diphosphate | cytosol | 2.7.6.1 | UM3_RS14430 or UM3_RS19000 | -
Ribokinase | ATP + D-ribose -> ADP + H+ + alpha-D-Ribose 5-phosphate | cytosol | 2.7.1.15 | UM3_RS18060 | -
Xylulokinase | ATP + D-xylulose -> ADP + H+ + D-xylulose 5-phosphate(2-) | cytosol | 2.7.1.17 | UM3_RS07060 | -

Genes: UM3_RS18060, UM3_RS04840, UM3_RS10085, UM3_RS09200, 1158655.3.1046_18.peg, 1158655.3.2898_18.peg, UM3_RS19325, UM3_RS09405, 1158655.3.1881_32.peg, UM3_RS04880, UM3_RS14430, UM3_RS19000, UM3_RS18805, UM3_RS04930, 1158655.3.1559_42.peg, UM3_RS07060